Pseudomonas_aeruginosa_RSW1_SEED_model (liaochen1988/Source_code_for_Pseudomonas_Metabolomics_Paper): Pantothenate and CoA biosynthesis
Organism: Pseudomonas aeruginosa
13 reactions and 13 genes.
The model file names no subsystems; reactions are grouped by the subsystem or pathway that their identifiers have in BiGG, VMH, KEGG or MetaCyc, so a group may be only a fragment of its pathway.

1. pantetheine amidohydrolase, EC 3.5.1.92
   H2O + Pantetheine ⇌ PAN + Cysteamine  (cytosol_0)
   Genes: fig|287.6644.peg.4871

2. ATP:pantothenate 4'-phosphotransferase, EC 2.7.1.33
   ATP + PAN ⇌ ADP + H+ + 4-phosphopantothenate  (cytosol_0)
   Genes: fig|287.6644.peg.742

3. 4 Phosphopantothenate L cysteine ligase, EC 6.3.2.5
   CTP + L-Cysteine + 4-phosphopantothenate → PPi + CMP + 2 H+ + (R)-4'-Phosphopantothenoyl-L-cysteine  (cytosol_0)
   Genes: fig|287.6644.peg.6359

4. N-[(R)-4'-Phosphopantothenoyl]-L-cysteine carboxy-lyase, EC 4.1.1.36
   H+ + (R)-4'-Phosphopantothenoyl-L-cysteine → CO2 + Phosphopantetheine  (cytosol_0)
   Genes: fig|287.6644.peg.6359 and fig|287.6644.peg.6359

5. ATP:pantetheine-4'-phosphate adenylyltransferase, EC 2.7.7.3
   ATP + Phosphopantetheine ⇌ PPi + Dephospho-CoA  (cytosol_0)
   Genes: fig|287.6644.peg.424

6. ATP:dephospho-CoA 3'-phosphotransferase, EC 2.7.1.24
   ATP + Dephospho-CoA → ADP + CoA + H+  (cytosol_0)
   Genes: fig|287.6644.peg.5411

7. 4 Phosphopantothenate L cysteine ligase, EC 6.3.2.5, 6.3.2.51
   ATP + L-Cysteine + 4-phosphopantothenate → PPi + AMP + 2 H+ + (R)-4'-Phosphopantothenoyl-L-cysteine  (cytosol_0)
   Genes: fig|287.6644.peg.6359

8. Pantoate NADP 2 oxidoreductase, EC 1.1.1.169
   NADP + Pantoate ⇌ NADPH + H+ + 2-Dehydropantoate  (cytosol_0)
   Genes: (fig|287.6644.peg.5274 or fig|287.6644.peg.3982) or (fig|287.6644.peg.3982 or fig|287.6644.peg.5274)

9. 5 10 Methylenetetrahydrofolate 3 methyl 2 oxobutanoate hydroxymethyltransferase, EC 2.1.2.11
   H2O + 3-Methyl-2-oxobutanoate + 5-10-Methylenetetrahydrofolate ⇌ Tetrahydrofolate + 2-Dehydropantoate  (cytosol_0)
   Genes: (fig|287.6644.peg.4140 or fig|287.6644.peg.5638) or fig|287.6644.peg.5769

10. 2,3-Dihydroxy-3-methylbutanoate:NADP+ oxidoreductase (isomerizing), EC 1.1.1.86
   H+ + NADPH + ALCTT → NADP + 2,3-Dihydroxy-isovalerate  (cytosol_0)
   Genes: unknown gene

11. 2,3-Dihydroxy-3-methylbutanoate hydro-lyase, EC 4.2.1.9
   2,3-Dihydroxy-isovalerate → H2O + 3-Methyl-2-oxobutanoate  (cytosol_0)
   Genes: fig|287.6644.peg.414

12. [Acyl-carrier-protein] 4'-pantetheine-phosphohydrolase, EC 3.1.4.14
   H2O + ACP → 2 H+ + Phosphopantetheine + apo-ACP  (cytosol_0)
   Genes: fig|287.6644.peg.5229

13. CoA:apo-[acyl-carrier-protein] pantetheinephosphotransferase, EC 2.7.8.-, 2.7.8.7
   CoA + apo-ACP ⇌ Adenosine 3-5-bisphosphate + ACP  (cytosol_0)
   Genes: fig|287.6644.peg.4589